Inositol phosphate metabolism in Lachnospiraceae bacterium 9 1 43BFAA
Subsystem of AGORA2 Lachnospiraceae bacterium 9 1 43BFAA, a genome-scale metabolic model of Lachnospiraceae bacterium 9 1 43BFAA, version 2.01. It holds 3 reactions and 1 gene.
Reactions are grouped by the subsystem they have in other AGORA2 strains.

1. Myo-Inositol 1-Phosphatase (MI1PP), EC 3.1.3.25
   H2O + 1D-myo-inositol 1-phosphate(2-) => myo-inositol + phosphate  (cytoplasm)
   Genes: HMPREF0987_RS01305
   Rhea 27673; KEGG R01185; MetaNetX MNXR101570

2. Myo-Inositol 3-Phosphatase (MI3PP), EC 3.1.3.25
   H2O + 1D-myo-inositol 3-phosphate(2-) => myo-inositol + phosphate  (cytoplasm)
   Genes: HMPREF0987_RS01305
   Rhea 30742; KEGG R01187; MetaNetX MNXR101574

3. Myo-Inositol 4-Phosphatase (MI4PP), EC 3.1.3.25
   H2O + 1D-myo-inositol 4-phosphate(2-) => myo-inositol + phosphate  (cytoplasm)
   Genes: HMPREF0987_RS01305
   Rhea 30738; KEGG R01186; MetaNetX MNXR101579